One subsystem of KBase model GCF_001583415.1, a genome-scale metabolic model of Mycolicibacterium phlei: 4 reactions and 35 genes.
The model file names no subsystems; reactions are grouped by the subsystem or pathway that their identifiers have in BiGG, VMH, KEGG or MetaCyc, so a group may be only a fragment of its pathway.

1. ATP:glycerol 3-phosphotransferase, EC 2.7.1.30
   ATP + Glycerol <-> ADP + H+ + Glycerol-3-phosphate  (cytosol)
   Genes: MPHLCCUG_RS21085 and MPHLCCUG_RS01790 and MPHLCCUG_RS17470

2. Glycerol:NAD+ oxidoreductase, EC 1.1.1.-, 1.1.1.1, 1.1.1.21
   NAD + Glycerol <-> NADH + H+ + D-Glyceraldehyde  (cytosol)
   Genes: MPHLCCUG_RS03180 and MPHLCCUG_RS10710 and MPHLCCUG_RS24780 and MPHLCCUG_RS23475 and MPHLCCUG_RS12425 and MPHLCCUG_RS22890 and MPHLCCUG_RS01455 and MPHLCCUG_RS11685 and MPHLCCUG_RS24850 and MPHLCCUG_RS09650 and MPHLCCUG_RS05725 and MPHLCCUG_RS00435 and MPHLCCUG_RS20710

3. D-Glyceraldehyde:NAD+ oxidoreductase, EC 1.2.1.3
   H2O + NAD + D-Glyceraldehyde -> NADH + 2 H+ + Glycerate  (cytosol)
   Genes: MPHLCCUG_RS18195 and MPHLCCUG_RS07650 and MPHLCCUG_RS12800 and MPHLCCUG_RS00315 and MPHLCCUG_RS23600 and MPHLCCUG_RS11345 and MPHLCCUG_RS09410 and MPHLCCUG_RS04190 and MPHLCCUG_RS22360 and MPHLCCUG_RS10445 and MPHLCCUG_RS12430 and MPHLCCUG_RS18360 and MPHLCCUG_RS03215 and MPHLCCUG_RS10650 and MPHLCCUG_RS20505 and MPHLCCUG_RS23880 and MPHLCCUG_RS12460

4. ATP:glycerone phosphotransferase, EC 2.7.1.29
   ATP + Glycerone <-> ADP + H+ + Glycerone-phosphate  (cytosol)
   Genes: MPHLCCUG_RS12695 and MPHLCCUG_RS17530

Subsystem: Glycerolipid metabolism